Bacteroides sp. 1_1_14 (cgj-tang/MAMBO_MCMC_run): genome-scale metabolic model of Bacteroides sp.
File Bacteroides_15.xml in the GitHub repository cgj-tang/MAMBO_MCMC_run.

The model has 1051 reactions, 955 metabolites and 898 genes. Metabolites by compartment: cytosol 866, extracellular 89.
The model file names no subsystems; reactions are grouped by the subsystem or pathway that their identifiers have in BiGG, VMH, KEGG or MetaCyc, so a group may be only a fragment of its pathway.

Subsystems (reactions, genes):
- Glycerophospholipid metabolism: 106, 17
- Exchange and demand reactions: 86, 0
- Fatty acid synthesis: 79, 15
- Cofactor and Prosthetic Group Biosynthesis: 65, 68
- Nucleotide Salvage Pathway: 61, 34
- Transport, extracellular: 55, 34
- Cell Envelope Biosynthesis: 53, 43
- Alternate Carbon Metabolism: 49, 104
- Transport: 40, 37
- Valine, leucine, and isoleucine metabolism: 24, 13
- Arginine and proline metabolism: 22, 27
- Purine and Pyrimidine Biosynthesis: 22, 33
- Tyrosine, Tryptophan, and Phenylalanine Metabolism: 18, 21
- Glycolysis / Gluconeogenesis: 18, 32
- Folate Metabolism: 16, 14
- Nucleotide interconversion: 15, 9
- Peptide metabolism: 15, 4
- Pentose phosphate pathway: 15, 17
- Histidine metabolism: 14, 16
- Citric Acid Cycle: 13, 16
- Reactions with no subsystem: 13, 15
- Oxidative Phosphorylation: 11, 9
- Alanine and Aspartate Metabolism: 10, 19
- Threonine and Lysine Metabolism: 10, 11
- Cell wall biosynthesis: 10, 5
- Pyruvate metabolism: 9, 17
- Exchange/demand reaction: 9, 108
- Lipopolysaccharide Biosynthesis / Recycling: 9, 10
- Methionine and cysteine metabolism: 8, 12
- Glutamate metabolism: 7, 11
- Aminosugar metabolism: 6, 19
- Starch and sucrose metabolism: 6, 26
- Cysteine Metabolism: 5, 10
- Vitamin B6 metabolism: 5, 3
- Glycine and Serine Metabolism: 5, 6
- Lysine metabolism: 4, 1
- Purine catabolism: 4, 1
- Pentose and glucuronate interconversions: 4, 11
- Membrane Lipid Metabolism: 4, 7
- Methionine Metabolism: 4, 8
- Ubiquinone and other terpenoid-quinone biosynthesis: 4, 6
- Glycine, serine, alanine, and threonine metabolism: 4, 7
- Fatty acid activation: 4, 6
- Peptidoglycan Metabolism: 4, 3
- NAD Metabolism: 4, 6
- Butanoate metabolism: 3, 5
- Nucleotide Metabolism: 3, 3
- Sulfur metabolism: 3, 3
- Respiration: 3, 8
- Lipopolysaccharide biosynthesis: 3, 5
- Terpenoid backbone biosynthesis: 3, 2
- COA SYNTHESIS: 3, 4
- Fructose and mannose metabolism: 3, 8
- Inositol phosphate metabolism: 3, 2
- TETRAHYDROBIOPTERIN METABOLISM: 3, 1
- Amino Acid Metabolism: 2, 3
- Aminosugars metabolism: 2, 17
- Thiamine metabolism: 2, 2
- Phenylalanine, tyrosine and tryptophan biosynthesis: 2, 3
- Plant polysaccharide degradation: 2, 7
- Biotin metabolism: 2, 5
- Nitrogen metabolism: 2, 1
- Porphyrin and chlorophyll metabolism: 2, 3
- Pyrimidine metabolism: 2, 3
- Folate biosynthesis: 2, 2
- Riboflavin metabolism: 2, 2
- Galactose metabolism: 2, 5
- Purine synthesis: 2, 3
- Purine metabolism: 2, 2
- Central Metabolism: 2, 8
- Methylglyoxal Metabolism: 2, 2
- Pyrimidine synthesis: 2, 1
- Gluconeogenesis: 2, 1
- ROS Detoxification: 2, 4
- Tryptophan metabolism: 2, 3
- Aminobenzoate degradation: 1, 2
- Murein Recycling: 1, 0
- Energy Production and Conversion: 1, 2
- UREA CYCLE: 1, 1
- Selenoamino acid metabolism: 1, 1
- ATP-driven transport: 1, 0
- Alternate Carbon and Nitrogen source, Amines and Polyamines Metabolism: 1, 4
- Redox Metabolism: 1, 3
- Glyoxylate and dicarboxylate metabolism: 1, 1
- Fatty Acid Degradation: 1, 6
- Glycine, serine and threonine metabolism: 1, 1
- One carbon pool by folate: 1, 2
- Peptidoglycan biosynthesis: 1, 1
- Alternate Carbon and Nitrogen source, Dipeptide Metabolism: 1, 4
- Amino acids and related molecules: 1, 1
- Phenylalanine metabolism: 1, 1
- Tyrosine metabolism: 1, 1
- Anaplerotic Reactions: 1, 1
- Propanoate metabolism: 1, 2
- Oxidoreduction of electron transfer metabolites: 1, 11
- Nucleotides and nucleic acids: 1, 1
- Nicotinate and nicotinamide metabolism: 1, 1
- Vitamin B2 metabolism: 1, 3
- Nitrate Reduction Pathway: 1, 1
- TCA cycle: 1, 1
- CoA Biosynthesis: 1, 1
- Raffinose Metabolism: 1, 2
- LIPOATE METABOLISM: 1, 1
- Nucleotides: 1, 2
- Cell wall: 1, 1
- Cofactor and Prosthetic Group Metabolism: 1, 5
- Ubiquinone Biosynthesis: 1, 2

Biomass reaction biomass0: 0.0078094 acyl carrier protein + 0.092476 Peptidoglycan polymer (n subunits) + 0.50006 L-alanine + 0.0078094 S-Adenosyl-L-methionine + 0.28827 L-argininium(1+) + 0.23468 L-asparagine + 0.23468 L-aspartate(1-) + 40.1701 ATP + 0.0078094 calcium(2+) + 0.0078094 Chloride + 0.0078094 Coenzyme A + 0.0078094 Co2+ + 0.12988 CTP + 0.0078094 Cu2+ + 0.08898 L-cysteine + 0.011747 dATP + 0.011747 dCTP + 0.011747 dGTP + DNA replication + 0.011747 dTTP + 0.0078094 Flavin adenine dinucleotide oxidized + 0.0078094 Fe2+ + 0.0078094 Fe3+ + 0.25601 L-glutamine + 0.25601 L-glutamate(1-) + 0.5958 Glycine + 0.2091 GTP + 34.7965 Water + 0.092623 L-histidine + 0.28255 L-isoleucine + 0.0078094 potassium + 0.43866 L-leucine + 0.33355 L-lysinium(1+) + 0.14934 L-methionine + 0.0078094 magnesium + 0.0078094 Mn2+ + 0.0078094 Nicotinamide adenine dinucleotide + 0.0078094 Nicotinamide adenine dinucleotide phosphate + 0.18056 L-phenylalanine + 0.21543 L-proline + Protein biosynthesis + 0.0078094 Pyridoxal 5'-phosphate + 0.0078094 Riboflavin + RNA transcription + 0.2097 L-serine + 0.0078094 sulfate + 0.24665 L-threonine + 0.055157 L-tryptophan + 0.13425 L-tyrosine + 0.092476 Undecaprenyl diphosphate + 0.14027 UTP + 0.4116 L-valine + 0.0078094 Zinc => 0.092476 Peptidoglycan polymer (n-1 subunits) + 40 ADP + 0.0078094 apoprotein + Produced biomass + 40 proton + 39.9922 hydrogenphosphate + 0.6024 Diphosphate